A KEGG organism pathway
Organism: Streptomyces xiamenensis (Prokaryotes > Bacteria > Actinomycetota > Streptomyces)
The steps and any description are KEGG's general ones. This genome's genes are matched to them by orthology.

Reaction sequence 1
Step 1: Pyruvate => (S)-2-Acetolactate. (S)-2-Acetolactate + CO2 <=> 2 Pyruvate (R00226, EC 2.2.1.6). Catalysed by acetolactate synthase I/II/III large subunit: SXIM_16530, SXIM_30450, SXIM_43300; acetolactate synthase I/III small subunit: SXIM_43310.
Step 2: (S)-2-Acetolactate <=> 3-Hydroxy-3-methyl-2-oxobutanoic acid (R05071, EC 1.1.1.86). Catalysed by ketol-acid reductoisomerase: SXIM_43320.
Step 3: 3-Hydroxy-3-methyl-2-oxobutanoic acid => (R)-2,3-Dihydroxy-3-methylbutanoate. (R)-2,3-Dihydroxy-3-methylbutanoate + NADP+ <=> 3-Hydroxy-3-methyl-2-oxobutanoic acid + NADPH + H+ (R04440, EC 1.1.1.86). Catalysed by ketol-acid reductoisomerase: SXIM_43320.
  Alternative to steps 2-3: (S)-2-Acetolactate => (R)-2,3-Dihydroxy-3-methylbutanoate. (R)-2,3-Dihydroxy-3-methylbutanoate + NADP+ <=> (S)-2-Acetolactate + NADPH + H+ (R04439, EC 1.1.1.86). Catalysed by ketol-acid reductoisomerase: SXIM_43320.
Step 4: (R)-2,3-Dihydroxy-3-methylbutanoate => 3-Methyl-2-oxobutanoic acid. (R)-2,3-Dihydroxy-3-methylbutanoate <=> 3-Methyl-2-oxobutanoic acid + H2O (R04441, EC 4.2.1.9). Catalysed by dihydroxy-acid dehydratase: SXIM_22540.
Step 5: 3-Methyl-2-oxobutanoic acid <=> L-Valine. L-Valine + 2-Oxoglutarate <=> 3-Methyl-2-oxobutanoic acid + L-Glutamate (R01214, EC 2.6.1.42). Catalysed by branched-chain amino acid aminotransferase: SXIM_03920, SXIM_43430.
Step 6: New starting compound: 2-Oxobutanoate => (S)-2-Aceto-2-hydroxybutanoate. Pyruvate + 2-Oxobutanoate <=> (S)-2-Aceto-2-hydroxybutanoate + CO2 (R08648, EC 2.2.1.6). Catalysed by acetolactate synthase I/II/III large subunit: SXIM_16530, SXIM_30450, SXIM_43300; acetolactate synthase I/III small subunit: SXIM_43310.
Step 7: (S)-2-Aceto-2-hydroxybutanoate <=> (R)-3-Hydroxy-3-methyl-2-oxopentanoate (R05069, EC 1.1.1.86). Catalysed by ketol-acid reductoisomerase: SXIM_43320.
Step 8: (R)-3-Hydroxy-3-methyl-2-oxopentanoate => (R)-2,3-Dihydroxy-3-methylpentanoate. (R)-2,3-Dihydroxy-3-methylpentanoate + NADP+ <=> (R)-3-Hydroxy-3-methyl-2-oxopentanoate + NADPH + H+ (R05068, EC 1.1.1.86). Catalysed by ketol-acid reductoisomerase: SXIM_43320.
Step 9: (R)-2,3-Dihydroxy-3-methylpentanoate => (S)-3-Methyl-2-oxopentanoic acid. (R)-2,3-Dihydroxy-3-methylpentanoate <=> (S)-3-Methyl-2-oxopentanoic acid + H2O (R05070, EC 4.2.1.9). Catalysed by dihydroxy-acid dehydratase: SXIM_22540.
Step 10: (S)-3-Methyl-2-oxopentanoic acid <=> L-Isoleucine. L-Isoleucine + 2-Oxoglutarate <=> (S)-3-Methyl-2-oxopentanoic acid + L-Glutamate (R02199, EC 2.6.1.42). Catalysed by branched-chain amino acid aminotransferase: SXIM_03920, SXIM_43430.

Reaction sequence 2
Step 1: L-Aspartate => 4-Phospho-L-aspartate. ATP + L-Aspartate <=> ADP + 4-Phospho-L-aspartate (R00480, EC 2.7.2.4). Catalysed by aspartate kinase: SXIM_24950.
Step 2: 4-Phospho-L-aspartate => L-Aspartate 4-semialdehyde. L-Aspartate 4-semialdehyde + Orthophosphate + NADP+ <=> 4-Phospho-L-aspartate + NADPH + H+ (R02291, EC 1.2.1.11). Catalysed by aspartate-semialdehyde dehydrogenase: SXIM_07430.
Step 3: L-Aspartate 4-semialdehyde => (2S,4S)-4-Hydroxy-2,3,4,5-tetrahydrodipicolinate. L-Aspartate 4-semialdehyde + Pyruvate <=> (2S,4S)-4-Hydroxy-2,3,4,5-tetrahydrodipicolinate + H2O (R10147, EC 4.3.3.7). Catalysed by 4-hydroxy-tetrahydrodipicolinate synthase: SXIM_08570, SXIM_08650, SXIM_45020.
Step 4: (2S,4S)-4-Hydroxy-2,3,4,5-tetrahydrodipicolinate => 2,3,4,5-Tetrahydrodipicolinate. 2,3,4,5-Tetrahydrodipicolinate + NAD+ + H2O <=> (2S,4S)-4-Hydroxy-2,3,4,5-tetrahydrodipicolinate + NADH + H+ (R04198, EC 1.17.1.8). Catalysed by 4-hydroxy-tetrahydrodipicolinate reductase: SXIM_44970. Alternatively: 2,3,4,5-Tetrahydrodipicolinate + NADP+ + H2O <=> (2S,4S)-4-Hydroxy-2,3,4,5-tetrahydrodipicolinate + NADPH + H+ (R04199, EC 1.17.1.8). Catalysed by 4-hydroxy-tetrahydrodipicolinate reductase: SXIM_44970.
Step 5: 2,3,4,5-Tetrahydrodipicolinate => N-Succinyl-2-L-amino-6-oxoheptanedioate. Succinyl-CoA + 2,3,4,5-Tetrahydrodipicolinate + H2O <=> CoA + N-Succinyl-2-L-amino-6-oxoheptanedioate (R04365, EC 2.3.1.117). Catalysed by 2,3,4,5-tetrahydropyridine-2,6-dicarboxylate N-succinyltransferase: SXIM_08670.
Step 6: N-Succinyl-2-L-amino-6-oxoheptanedioate => N-Succinyl-LL-2,6-diaminoheptanedioate. N-Succinyl-LL-2,6-diaminoheptanedioate + 2-Oxoglutarate <=> N-Succinyl-2-L-amino-6-oxoheptanedioate + L-Glutamate (R04475, EC 2.6.1.17). Catalysed by acetylornithine/N-succinyldiaminopimelate aminotransferase: SXIM_04220; N-succinyldiaminopimelate aminotransferase: SXIM_27290.
Step 7: N-Succinyl-LL-2,6-diaminoheptanedioate => LL-2,6-Diaminoheptanedioate. N-Succinyl-LL-2,6-diaminoheptanedioate + H2O <=> Succinate + LL-2,6-Diaminoheptanedioate (R02734, EC 3.5.1.18). Catalysed by succinyl-diaminopimelate desuccinylase: SXIM_37210.
Step 8: LL-2,6-Diaminoheptanedioate <=> meso-2,6-Diaminoheptanedioate (R02735, EC 5.1.1.7). Catalysed by diaminopimelate epimerase: SXIM_45340.
Step 9: meso-2,6-Diaminoheptanedioate => L-Lysine. meso-2,6-Diaminoheptanedioate <=> L-Lysine + CO2 (R00451, EC 4.1.1.20). Catalysed by diaminopimelate decarboxylase: SXIM_18620, SXIM_41240.

Reaction sequence 3
Step 1: 5-Phospho-alpha-D-ribose 1-diphosphate => 1-(5-Phospho-D-ribosyl)-ATP. 1-(5-Phospho-D-ribosyl)-ATP + Diphosphate <=> ATP + 5-Phospho-alpha-D-ribose 1-diphosphate (R01071, EC 2.4.2.17). Catalysed by ATP phosphoribosyltransferase: SXIM_03120.
Step 2: 1-(5-Phospho-D-ribosyl)-ATP => Phosphoribosyl-AMP. 1-(5-Phospho-D-ribosyl)-ATP + H2O <=> Phosphoribosyl-AMP + Diphosphate (R04035, EC 3.6.1.31). Catalysed by phosphoribosyl-ATP pyrophosphohydrolase: SXIM_03130.
Step 3: Phosphoribosyl-AMP => 5-(5-Phospho-D-ribosylaminoformimino)-1-(5-phosphoribosyl)-imidazole-4-carboxamide. Phosphoribosyl-AMP + H2O <=> 5-(5-Phospho-D-ribosylaminoformimino)-1-(5-phosphoribosyl)-imidazole-4-carboxamide (R04037, EC 3.5.4.19). Catalysed by phosphoribosyl-AMP cyclohydrolase: SXIM_09690.
Step 4: 5-(5-Phospho-D-ribosylaminoformimino)-1-(5-phosphoribosyl)-imidazole-4-carboxamide <=> N-(5'-Phospho-D-1'-ribulosylformimino)-5-amino-1-(5''-phospho-D-ribosyl)-4-imidazolecarboxamide (R04640, EC 5.3.1.16). Catalysed by phosphoribosyl isomerase A: SXIM_09910.
Step 5: N-(5'-Phospho-D-1'-ribulosylformimino)-5-amino-1-(5''-phospho-D-ribosyl)-4-imidazolecarboxamide => D-erythro-1-(Imidazol-4-yl)glycerol 3-phosphate. N-(5'-Phospho-D-1'-ribulosylformimino)-5-amino-1-(5''-phospho-D-ribosyl)-4-imidazolecarboxamide + L-Glutamine <=> D-erythro-1-(Imidazol-4-yl)glycerol 3-phosphate + 1-(5'-Phosphoribosyl)-5-amino-4-imidazolecarboxamide + L-Glutamate (R04558, EC 4.3.2.10). Catalysed by imidazole glycerol-phosphate synthase subunit HisF: SXIM_09890; imidazole glycerol-phosphate synthase subunit HisH: SXIM_09920.
Step 6: D-erythro-1-(Imidazol-4-yl)glycerol 3-phosphate => 3-(Imidazol-4-yl)-2-oxopropyl phosphate. D-erythro-1-(Imidazol-4-yl)glycerol 3-phosphate <=> 3-(Imidazol-4-yl)-2-oxopropyl phosphate + H2O (R03457, EC 4.2.1.19). Catalysed by imidazoleglycerol-phosphate dehydratase: SXIM_09940.
Step 7: 3-(Imidazol-4-yl)-2-oxopropyl phosphate => L-Histidinol phosphate. L-Histidinol phosphate + 2-Oxoglutarate <=> 3-(Imidazol-4-yl)-2-oxopropyl phosphate + L-Glutamate (R03243, EC 2.6.1.9). Catalysed by histidinol-phosphate aminotransferase: SXIM_09950, SXIM_16460, SXIM_26230.
Step 8: L-Histidinol phosphate => L-Histidinol. L-Histidinol phosphate + H2O <=> L-Histidinol + Orthophosphate (R03013, EC 3.1.3.15). Catalysed by histidinol-phosphatase: SXIM_38240.
Step 9: L-Histidinol => L-Histidinal. L-Histidinol + NAD+ <=> L-Histidinal + NADH + H+ (R03012, EC 1.1.1.23). Catalysed by histidinol dehydrogenase: SXIM_09960.
Step 10: L-Histidinal => L-Histidine. L-Histidinal + H2O + NAD+ <=> L-Histidine + NADH + H+ (R01163, EC 1.1.1.23). Catalysed by histidinol dehydrogenase: SXIM_09960.

Reaction sequence 4
Step 1: Chorismate => Anthranilate. Chorismate + Ammonia <=> Anthranilate + Pyruvate + H2O (R00985, EC 4.1.3.27). Catalysed by anthranilate synthase component I: SXIM_09680, SXIM_24640; anthranilate synthase component II: SXIM_24650. Alternatively: Chorismate + L-Glutamine <=> Anthranilate + Pyruvate + L-Glutamate (R00986, EC 4.1.3.27). Catalysed by anthranilate synthase component I: SXIM_09680, SXIM_24640; anthranilate synthase component II: SXIM_24650.
Step 2: Anthranilate => N-(5-Phospho-D-ribosyl)anthranilate. N-(5-Phospho-D-ribosyl)anthranilate + Diphosphate <=> Anthranilate + 5-Phospho-alpha-D-ribose 1-diphosphate (R01073, EC 2.4.2.18). Catalysed by anthranilate phosphoribosyltransferase: SXIM_10770, SXIM_24670.
Step 3: N-(5-Phospho-D-ribosyl)anthranilate <=> 1-(2-Carboxyphenylamino)-1-deoxy-D-ribulose 5-phosphate (R03509, EC 5.3.1.24). Catalysed by phosphoribosyl isomerase A: SXIM_09910.
Step 4: 1-(2-Carboxyphenylamino)-1-deoxy-D-ribulose 5-phosphate => Indoleglycerol phosphate. 1-(2-Carboxyphenylamino)-1-deoxy-D-ribulose 5-phosphate <=> Indoleglycerol phosphate + CO2 + H2O (R03508, EC 4.1.1.48). Catalysed by indole-3-glycerol phosphate synthase: SXIM_09640, SXIM_24680.
Step 5: Indoleglycerol phosphate => L-Tryptophan. L-Serine + Indoleglycerol phosphate <=> L-Tryptophan + D-Glyceraldehyde 3-phosphate + H2O (R02722, EC 4.2.1.20). Catalysed by tryptophan synthase alpha chain: SXIM_09610; tryptophan synthase beta chain: SXIM_09620.

Reaction sequence 5
Step 1: Glycerone phosphate <=> D-Glyceraldehyde 3-phosphate. D-Glyceraldehyde 3-phosphate <=> Glycerone phosphate (R01015, EC 5.3.1.1). Catalysed by triosephosphate isomerase (TIM): SXIM_08980, SXIM_40200.
Step 2: D-Glyceraldehyde 3-phosphate <=> 3-Phospho-D-glyceroyl phosphate. D-Glyceraldehyde 3-phosphate + Orthophosphate + NAD+ <=> 3-Phospho-D-glyceroyl phosphate + NADH + H+ (R01061, EC 1.2.1.12). Catalysed by glyceraldehyde 3-phosphate dehydrogenase (phosphorylating): SXIM_09000.
Step 3: 3-Phospho-D-glyceroyl phosphate <=> 3-Phospho-D-glycerate. ATP + 3-Phospho-D-glycerate <=> ADP + 3-Phospho-D-glyceroyl phosphate (R01512, EC 2.7.2.3). Catalysed by phosphoglycerate kinase: SXIM_08990.
Step 4: 3-Phospho-D-glycerate <=> 2-Phospho-D-glycerate. 2-Phospho-D-glycerate <=> 3-Phospho-D-glycerate (R01518, EC 5.4.2.11). Catalysed by 2,3-bisphosphoglycerate-dependent phosphoglycerate mutase: SXIM_31210; 2,3-bisphosphoglycerate-dependent phosphoglycerate mutase: SXIM_13350.
Step 5: 2-Phospho-D-glycerate <=> Phosphoenolpyruvate. 2-Phospho-D-glycerate <=> Phosphoenolpyruvate + H2O (R00658, EC 4.2.1.11). Catalysed by enolase 1/2/3: SXIM_18890, SXIM_49520.
Step 6: Phosphoenolpyruvate => Pyruvate. ATP + Pyruvate <=> ADP + Phosphoenolpyruvate (R00200, EC 2.7.1.40). Catalysed by pyruvate kinase: SXIM_09410, SXIM_42330.

Reaction sequence 6
Step 1: L-Aspartate => 4-Phospho-L-aspartate. Reaction R00480 (SXIM_24950), as in step 1 of reaction sequence 2.
Step 2: 4-Phospho-L-aspartate => L-Aspartate 4-semialdehyde. Reaction R02291 (SXIM_07430), as in step 2 of reaction sequence 2.
Step 3: L-Aspartate 4-semialdehyde => L-Homoserine. L-Homoserine + NAD+ <=> L-Aspartate 4-semialdehyde + NADH + H+ (R01773, EC 1.1.1.3). Catalysed by homoserine dehydrogenase: SXIM_41250. Alternatively: L-Homoserine + NADP+ <=> L-Aspartate 4-semialdehyde + NADPH + H+ (R01775, EC 1.1.1.3). Catalysed by homoserine dehydrogenase: SXIM_41250.
Step 4: L-Homoserine => O-Phospho-L-homoserine. ATP + L-Homoserine <=> ADP + O-Phospho-L-homoserine (R01771, EC 2.7.1.39). Catalysed by homoserine kinase: SXIM_41270.
Step 5: O-Phospho-L-homoserine => L-Threonine. O-Phospho-L-homoserine + H2O <=> L-Threonine + Orthophosphate (R01466, EC 4.2.3.1). Catalysed by threonine synthase: SXIM_31690, SXIM_41260, SXIM_54000.

Reaction sequence 7
Step 1: L-Glutamate => N-Acetyl-L-glutamate. Acetyl-CoA + L-Glutamate <=> CoA + N-Acetyl-L-glutamate (R00259, EC 2.3.1.1). Catalysed by amino-acid N-acetyltransferase: SXIM_22770; glutamate N-acetyltransferase / amino-acid N-acetyltransferase: SXIM_04240; N-acetylglutamate synthase: SXIM_37120.
Step 2: N-Acetyl-L-glutamate => N-Acetyl-L-glutamate 5-phosphate. ATP + N-Acetyl-L-glutamate <=> ADP + N-Acetyl-L-glutamate 5-phosphate (R02649, EC 2.7.2.8). Catalysed by acetylglutamate kinase: SXIM_04230.
Step 3: N-Acetyl-L-glutamate 5-phosphate => N-Acetyl-L-glutamate 5-semialdehyde. N-Acetyl-L-glutamate 5-semialdehyde + Orthophosphate + NADP+ <=> N-Acetyl-L-glutamate 5-phosphate + NADPH + H+ (R03443, EC 1.2.1.38). Catalysed by N-acetyl-gamma-glutamyl-phosphate reductase: SXIM_04250.
Step 4: N-Acetyl-L-glutamate 5-semialdehyde => N-Acetylornithine. N-Acetylornithine + 2-Oxoglutarate <=> N-Acetyl-L-glutamate 5-semialdehyde + L-Glutamate (R02283, EC 2.6.1.11). Catalysed by acetylornithine/N-succinyldiaminopimelate aminotransferase: SXIM_04220.
Step 5: N-Acetylornithine => L-Ornithine. N-Acetylornithine + L-Glutamate <=> L-Ornithine + N-Acetyl-L-glutamate (R02282, EC 2.3.1.35). Catalysed by glutamate N-acetyltransferase / amino-acid N-acetyltransferase: SXIM_04240.

Reaction sequence 8
Step 1: D-Fructose 6-phosphate + D-Glyceraldehyde 3-phosphate <=> D-Erythrose 4-phosphate + D-Xylulose 5-phosphate (R01067, EC 2.2.1.1). Catalysed by transketolase: SXIM_06460, SXIM_06470, SXIM_08890, SXIM_19840, SXIM_40230.
Step 2: D-Erythrose 4-phosphate + D-Fructose 6-phosphate <=> Sedoheptulose 7-phosphate + D-Glyceraldehyde 3-phosphate. Sedoheptulose 7-phosphate + D-Glyceraldehyde 3-phosphate <=> D-Erythrose 4-phosphate + D-Fructose 6-phosphate (R08575, EC 2.2.1.2). Catalysed by transaldolase: SXIM_08900.
Step 3: Sedoheptulose 7-phosphate + D-Glyceraldehyde 3-phosphate <=> D-Ribose 5-phosphate + D-Xylulose 5-phosphate (R01641, EC 2.2.1.1). Catalysed by transketolase: SXIM_06460, SXIM_06470, SXIM_08890, SXIM_19840, SXIM_40230.
Step 4: D-Xylulose 5-phosphate <=> D-Ribulose 5-phosphate. D-Ribulose 5-phosphate <=> D-Xylulose 5-phosphate (R01529, EC 5.1.3.1). Catalysed by ribulose-phosphate 3-epimerase: SXIM_03240.
Step 5: D-Ribulose 5-phosphate <=> D-Ribose 5-phosphate. D-Ribose 5-phosphate <=> D-Ribulose 5-phosphate (R01056, EC 5.3.1.6). Catalysed by ribose 5-phosphate isomerase B: SXIM_15890, SXIM_40190.

Reaction sequence 9
Step 1: 3-Phospho-D-glycerate <=> 3-Phosphonooxypyruvate. 3-Phospho-D-glycerate + NAD+ <=> 3-Phosphonooxypyruvate + NADH + H+ (R01513, EC 1.1.1.95). Catalysed by D-3-phosphoglycerate dehydrogenase / 2-oxoglutarate reductase: SXIM_43330, SXIM_49250, SXIM_52020.
Step 2: 3-Phosphonooxypyruvate <=> O-Phospho-L-serine. O-Phospho-L-serine + 2-Oxoglutarate <=> 3-Phosphonooxypyruvate + L-Glutamate (R04173, EC 2.6.1.52). Catalysed by phosphoserine aminotransferase: SXIM_32410.
Step 3: O-Phospho-L-serine => L-Serine. O-Phospho-L-serine + H2O <=> L-Serine + Orthophosphate (R00582, EC 3.1.3.3). Catalysed by phosphoserine phosphatase: SXIM_07980.

Reaction sequence 10
Step 1: Oxaloacetate + Acetyl-CoA => Citrate. Citrate + CoA <=> Acetyl-CoA + H2O + Oxaloacetate (R00351, EC 2.3.3.1). Catalysed by citrate synthase: SXIM_17400, SXIM_49770.
Step 2: Citrate => Isocitrate. Citrate <=> cis-Aconitate + H2O (R01325, EC 4.2.1.3). Catalysed by aconitate hydratase: SXIM_46390. Then: Isocitrate <=> cis-Aconitate + H2O (R01900, EC 4.2.1.3). Catalysed by aconitate hydratase: SXIM_46390. Alternatively: Citrate <=> Isocitrate (R01324, EC 4.2.1.3). Catalysed by aconitate hydratase: SXIM_46390.
Step 3: Isocitrate => 2-Oxoglutarate. Isocitrate + NADP+ <=> Oxalosuccinate + NADPH + H+ (R01899, EC 1.1.1.42). Catalysed by isocitrate dehydrogenase: SXIM_34090. Then: Oxalosuccinate <=> 2-Oxoglutarate + CO2 (R00268, EC 1.1.1.42). Catalysed by isocitrate dehydrogenase: SXIM_34090. Alternatively: Isocitrate + NADP+ <=> 2-Oxoglutarate + CO2 + NADPH + H+ (R00267, EC 1.1.1.42). Catalysed by isocitrate dehydrogenase: SXIM_34090.

Reaction sequence 11
Step 1: L-Glutamate => L-Glutamyl 5-phosphate. ATP + L-Glutamate <=> ADP + L-Glutamyl 5-phosphate (R00239, EC 2.7.2.11). Catalysed by glutamate 5-kinase: SXIM_15250.
Step 2: L-Glutamyl 5-phosphate => L-Glutamate 5-semialdehyde. L-Glutamate 5-semialdehyde + Orthophosphate + NADP+ <=> L-Glutamyl 5-phosphate + NADPH + H+ (R03313, EC 1.2.1.41). Catalysed by glutamate-5-semialdehyde dehydrogenase: SXIM_15230.
Step 3: L-Glutamate 5-semialdehyde => (S)-1-Pyrroline-5-carboxylate. L-Glutamate 5-semialdehyde <=> (S)-1-Pyrroline-5-carboxylate + H2O (R03314). Non-enzymatic.
Step 4: (S)-1-Pyrroline-5-carboxylate => L-Proline. L-Proline + NADP+ <=> (S)-1-Pyrroline-5-carboxylate + NADPH + H+ (R01251, EC 1.5.1.2). Catalysed by pyrroline-5-carboxylate reductase: SXIM_22500.

Reaction sequence 12
Step 1: Carbamoyl phosphate + L-Ornithine => L-Citrulline. Carbamoyl phosphate + L-Ornithine <=> Orthophosphate + L-Citrulline (R01398, EC 2.1.3.3). Catalysed by ornithine carbamoyltransferase: SXIM_46180.
Step 2: L-Citrulline + L-Aspartate => N-(L-Arginino)succinate. ATP + L-Citrulline + L-Aspartate <=> AMP + Diphosphate + N-(L-Arginino)succinate (R01954, EC 6.3.4.5). Catalysed by argininosuccinate synthase: SXIM_53510.
Step 3: N-(L-Arginino)succinate => L-Arginine + Fumarate. N-(L-Arginino)succinate <=> Fumarate + L-Arginine (R01086, EC 4.3.2.1). Catalysed by argininosuccinate lyase: SXIM_04160, SXIM_52650.

Reaction sequence 13
Step 1: L-Serine + L-Homocysteine => L-Cystathionine. L-Serine + L-Homocysteine <=> L-Cystathionine + H2O (R01290, EC 4.2.1.22). Catalysed by cystathionine beta-synthase: SXIM_18650.
Step 2: L-Cystathionine => L-Cysteine. L-Cystathionine + H2O <=> L-Cysteine + Ammonia + 2-Oxobutanoate (R01001, EC 4.4.1.1). Catalysed by cystathionine gamma-lyase: SXIM_26380.

Reaction sequence 14 (genes listed for only part of it)
Step 1: L-Aspartate => 4-Phospho-L-aspartate. Reaction R00480 (SXIM_24950), as in step 1 of reaction sequence 2.
Step 2: 4-Phospho-L-aspartate => L-Aspartate 4-semialdehyde. Reaction R02291 (SXIM_07430), as in step 2 of reaction sequence 2.
Step 3: L-Aspartate 4-semialdehyde => L-Homoserine. Reaction R01773 (SXIM_41250), as in step 3 of reaction sequence 6. Alternatively: Reaction R01775 (SXIM_41250), as in step 3 of reaction sequence 6.
Step 4: L-Homoserine => O-Succinyl-L-homoserine. Reaction R01777. No gene is listed for this step.
Step 5: O-Succinyl-L-homoserine => L-Cystathionine. O-Succinyl-L-homoserine + L-Cysteine <=> L-Cystathionine + Succinate (R03260, EC 2.5.1.48). Catalysed by cystathionine gamma-synthase: SXIM_35460.
Step 6: From the product of step 3: L-Homoserine => O-Phospho-L-homoserine. Reaction R01771 (SXIM_41270), as in step 4 of reaction sequence 6.
Step 7: O-Phospho-L-homoserine => L-Cystathionine. Reaction R13363. No gene is listed for this step.
Step 8: L-Cystathionine => L-Homocysteine. Reaction R01286. No gene is listed for this step.
Step 9: L-Homocysteine => L-Methionine. 5-Methyltetrahydrofolate + L-Homocysteine <=> Tetrahydrofolate + L-Methionine (R00946, EC 2.1.1.13). Catalysed by 5-methyltetrahydrofolate--homocysteine methyltransferase: SXIM_04860. Alternatively: 5-Methyltetrahydropteroyltri-L-glutamate + L-Homocysteine <=> Tetrahydropteroyltri-L-glutamate + L-Methionine (R04405, EC 2.1.1.14). Catalysed by 5-methyltetrahydropteroyltriglutamate--homocysteine methyltransferase: SXIM_49130.

Reaction sequence 15 (genes listed for only part of it)
Step 1: Phosphoenolpyruvate + D-Erythrose 4-phosphate => 2-Dehydro-3-deoxy-D-arabino-heptonate 7-phosphate. Phosphoenolpyruvate + D-Erythrose 4-phosphate + H2O <=> 2-Dehydro-3-deoxy-D-arabino-heptonate 7-phosphate + Orthophosphate (R01826, EC 2.5.1.54). Catalysed by 3-deoxy-7-phosphoheptulonate synthase: SXIM_10570, SXIM_24630.
Step 2: 2-Dehydro-3-deoxy-D-arabino-heptonate 7-phosphate => 3-Dehydroquinate. 2-Dehydro-3-deoxy-D-arabino-heptonate 7-phosphate <=> 3-Dehydroquinate + Orthophosphate (R03083, EC 4.2.3.4). Catalysed by 3-dehydroquinate synthase: SXIM_03500.
Step 3: 3-Dehydroquinate => 3-Dehydroshikimate. 3-Dehydroquinate <=> 3-Dehydroshikimate + H2O (R03084, EC 4.2.1.10). Catalysed by 3-dehydroquinate dehydratase II: SXIM_29530.
Step 4: 3-Dehydroshikimate => Shikimate. Reaction R02413. No gene is listed for this step.
Step 5: Shikimate => Shikimate 3-phosphate. ATP + Shikimate <=> ADP + Shikimate 3-phosphate (R02412, EC 2.7.1.71). Catalysed by shikimate kinase: SXIM_03510.
Step 6: Shikimate 3-phosphate => 5-O-(1-Carboxyvinyl)-3-phosphoshikimate. Phosphoenolpyruvate + Shikimate 3-phosphate <=> Orthophosphate + 5-O-(1-Carboxyvinyl)-3-phosphoshikimate (R03460, EC 2.5.1.19). Catalysed by 3-phosphoshikimate 1-carboxyvinyltransferase: SXIM_38140.
Step 7: 5-O-(1-Carboxyvinyl)-3-phosphoshikimate => Chorismate. 5-O-(1-Carboxyvinyl)-3-phosphoshikimate <=> Chorismate + Orthophosphate (R01714, EC 4.2.3.5). Catalysed by chorismate synthase: SXIM_03520.

Reaction sequence 16
Step 1: Chorismate <=> Prephenate (R01715, EC 5.4.99.5). Catalysed by chorismate mutase: SXIM_09470; chorismate mutase: SXIM_33380.
Step 2: Prephenate => Phenylpyruvate. Prephenate <=> Phenylpyruvate + H2O + CO2 (R01373, EC 4.2.1.51). Catalysed by prephenate dehydratase: SXIM_26100.
Step 3: Phenylpyruvate => L-Phenylalanine. L-Phenylalanine + 2-Oxoglutarate <=> Phenylpyruvate + L-Glutamate (R00694, EC 2.6.1.1, 2.6.1.9). Catalysed by aspartate aminotransferase: SXIM_21190; histidinol-phosphate aminotransferase: SXIM_09950, SXIM_16460, SXIM_26230.

Reaction sequence 17
Step 1: Chorismate => Prephenate. Reaction R01715 (SXIM_09470, SXIM_33380), as in step 1 of reaction sequence 16.
Step 2: Prephenate => 3-(4-Hydroxyphenyl)pyruvate. Prephenate + NAD+ <=> 3-(4-Hydroxyphenyl)pyruvate + CO2 + NADH + H+ (R01728, EC 1.3.1.12). Catalysed by prephenate dehydrogenase: SXIM_07570.
Step 3: 3-(4-Hydroxyphenyl)pyruvate => L-Tyrosine. L-Tyrosine + 2-Oxoglutarate <=> 3-(4-Hydroxyphenyl)pyruvate + L-Glutamate (R00734, EC 2.6.1.1, 2.6.1.9). Catalysed by aspartate aminotransferase: SXIM_21190; histidinol-phosphate aminotransferase: SXIM_09950, SXIM_16460, SXIM_26230.

Reaction sequence 18 (genes listed for only part of it)
Step 1: Pyruvate => (R)-2-Methylmalate. Reaction R07399. No gene is listed for this step.
Step 2: (R)-2-Methylmalate => 2-Methylmaleate. (R)-2-Methylmalate <=> 2-Methylmaleate + H2O (R03896, EC 4.2.1.35). Catalysed by 3-isopropylmalate/(R)-2-methylmalate dehydratase large subunit: SXIM_43660; 3-isopropylmalate/(R)-2-methylmalate dehydratase small subunit: SXIM_43680.
Step 3: 2-Methylmaleate => D-erythro-3-Methylmalate. 2-Methylmaleate + H2O <=> D-erythro-3-Methylmalate (R03898, EC 4.2.1.35). Catalysed by 3-isopropylmalate/(R)-2-methylmalate dehydratase large subunit: SXIM_43660; 3-isopropylmalate/(R)-2-methylmalate dehydratase small subunit: SXIM_43680.
Step 4: D-erythro-3-Methylmalate => 2-Oxobutanoate. 2-Oxobutanoate + CO2 + NADH + H+ <=> D-erythro-3-Methylmalate + NAD+ (R00994, EC 1.1.1.85). Catalysed by 3-isopropylmalate dehydrogenase: SXIM_43420.

Reaction sequence 19 (genes listed for only part of it)
Step 1: D-Ribulose 5-phosphate + Formaldehyde <=> D-arabino-Hex-3-ulose 6-phosphate. Reaction R05338. No gene is listed for this step.
Step 2: D-arabino-Hex-3-ulose 6-phosphate <=> D-Fructose 6-phosphate. Reaction R05339. No gene is listed for this step.
Step 3: D-Fructose 6-phosphate <=> D-Fructose 1,6-bisphosphate. ATP + D-Fructose 6-phosphate <=> ADP + D-Fructose 1,6-bisphosphate (R00756, EC 2.7.1.11). Catalysed by ATP-dependent phosphofructokinase / diphosphate-dependent phosphofructokinase: SXIM_42370.
Step 4: D-Fructose 1,6-bisphosphate <=> D-Glyceraldehyde 3-phosphate. D-Fructose 1,6-bisphosphate <=> Glycerone phosphate + D-Glyceraldehyde 3-phosphate (R01068, EC 4.1.2.13). Catalysed by fructose-bisphosphate aldolase, class II: SXIM_28790.

Further reactions
  L-Threonine => 2-Oxobutanoate. L-Threonine <=> 2-Oxobutanoate + Ammonia (R00996, EC 4.3.1.19). Catalysed by threonine dehydratase: SXIM_35480.
  L-Methionine => S-Adenosyl-L-methionine. Orthophosphate + Diphosphate + S-Adenosyl-L-methionine <=> ATP + L-Methionine + H2O (R00177, EC 2.5.1.6). Catalysed by S-adenosylmethionine synthetase: SXIM_03320.
  L-Arogenate => L-Phenylalanine. L-Arogenate <=> L-Phenylalanine + H2O + CO2 (R00691, EC 4.2.1.51). Catalysed by prephenate dehydratase: SXIM_26100.
  O-Acetyl-L-serine + Hydrogen sulfide => L-Cysteine. O-Acetyl-L-serine + Hydrogen sulfide <=> L-Cysteine + Acetate (R00897, EC 2.5.1.47). Catalysed by cysteine synthase: SXIM_07130.
  D-Ribose 5-phosphate => 5-Phospho-alpha-D-ribose 1-diphosphate. ATP + D-Ribose 5-phosphate <=> AMP + 5-Phospho-alpha-D-ribose 1-diphosphate (R01049, EC 2.7.6.1). Catalysed by ribose-phosphate pyrophosphokinase: SXIM_19120.
  L-Aspartate 4-semialdehyde => L-2,4-Diaminobutanoate. L-Glutamate + L-Aspartate 4-semialdehyde <=> 2-Oxoglutarate + L-2,4-Diaminobutanoate (R06977, EC 2.6.1.76). Catalysed by diaminobutyrate-2-oxoglutarate transaminase: SXIM_08350.
  3-Methyl-2-oxobutanoic acid => alpha-Isopropylmalate. alpha-Isopropylmalate + CoA <=> Acetyl-CoA + 3-Methyl-2-oxobutanoic acid + H2O (R01213, EC 2.3.3.13). Catalysed by 2-isopropylmalate synthase: SXIM_14780, SXIM_43450.
  alpha-Isopropylmalate => (2R,3S)-3-Isopropylmalate. (2R,3S)-3-Isopropylmalate <=> alpha-Isopropylmalate (R10170, EC 4.2.1.33). Catalysed by 3-isopropylmalate/(R)-2-methylmalate dehydratase large subunit: SXIM_43660; 3-isopropylmalate/(R)-2-methylmalate dehydratase small subunit: SXIM_43680.
  (2R,3S)-3-Isopropylmalate => 4-Methyl-2-oxopentanoate. (2R,3S)-3-Isopropylmalate + NAD+ <=> 4-Methyl-2-oxopentanoate + CO2 + NADH + H+ (R10052, EC 1.1.1.85). Catalysed by 3-isopropylmalate dehydrogenase: SXIM_43420.
  L-Aspartate <=> Oxaloacetate. L-Aspartate + 2-Oxoglutarate <=> Oxaloacetate + L-Glutamate (R00355, EC 2.6.1.1). Catalysed by aspartate aminotransferase: SXIM_21190.
  L-Aspartate => L-Asparagine. ATP + L-Aspartate + L-Glutamine + H2O <=> AMP + Diphosphate + L-Asparagine + L-Glutamate (R00578, EC 6.3.5.4). Catalysed by asparagine synthase (glutamine-hydrolysing): SXIM_02640, SXIM_40790.
  L-Glutamate => L-Glutamine. ATP + L-Glutamate + Ammonia <=> ADP + Orthophosphate + L-Glutamine (R00253, EC 6.3.1.2). Catalysed by glutamine synthetase: SXIM_04560, SXIM_11290, SXIM_11340, SXIM_11480, SXIM_36110.
  L-Glutamine => L-Glutamate. 2 L-Glutamate + NADP+ <=> L-Glutamine + 2-Oxoglutarate + NADPH + H+ (R00114, EC 1.4.1.13). Catalysed by glutamate synthase (NADPH) large chain: SXIM_09550; glutamate synthase (NADPH) small chain: SXIM_09540.
  L-Threonine <=> Glycine. L-Threonine <=> Glycine + Acetaldehyde (R00751, EC 4.1.2.48). Catalysed by threonine aldolase: SXIM_51700.
  Glycine <=> L-Serine. 5,10-Methylenetetrahydrofolate + Glycine + H2O <=> Tetrahydrofolate + L-Serine (R00945, EC 2.1.2.1). Catalysed by glycine hydroxymethyltransferase: SXIM_42970, SXIM_50170.
  L-Serine => Pyruvate. L-Serine <=> Pyruvate + Ammonia (R00220, EC 4.3.1.17, 4.3.1.19). Catalysed by L-serine dehydratase: SXIM_42960; threonine dehydratase: SXIM_35480.
  2-Oxoglutarate <=> L-Glutamate. L-Alanine + 2-Oxoglutarate <=> Pyruvate + L-Glutamate (R00258, EC 2.6.1.2). Catalysed by alanine-synthesizing transaminase: SXIM_36210.
  (S)-1-Pyrroline-5-carboxylate => L-Proline. L-Proline + NAD+ <=> (S)-1-Pyrroline-5-carboxylate + NADH + H+ (R01248, EC 1.5.1.2). Catalysed by pyrroline-5-carboxylate reductase: SXIM_22500.
  O-Phospho-L-serine => L-Cysteine. O-Phospho-L-serine + Hydrogen sulfide <=> L-Cysteine + Orthophosphate (R07274, EC 2.5.1.47). Catalysed by cysteine synthase: SXIM_07130.
  L-Histidinol => L-Histidine. L-Histidinol + 2 NAD+ + H2O <=> L-Histidine + 2 NADH + 2 H+ (R01158, EC 1.1.1.23). Catalysed by histidinol dehydrogenase: SXIM_09960.
  L-Leucine <=> 4-Methyl-2-oxopentanoate. L-Leucine + 2-Oxoglutarate <=> 4-Methyl-2-oxopentanoate + L-Glutamate (R01090, EC 2.6.1.42). Catalysed by branched-chain amino acid aminotransferase: SXIM_03920, SXIM_43430.

The pathway described above: Biosynthesis of amino acids - Streptomyces xiamenensis
KEGG pathway sxi01230
Class: Pathway map

Modules complete in this genome
  Valine/isoleucine biosynthesis, pyruvate => valine / 2-oxobutanoate => isoleucine (M00019)
  Serine biosynthesis, glycerate-3P => serine (M00020)
  Tryptophan biosynthesis, chorismate => tryptophan (M00023)
  Histidine biosynthesis, PRPP => histidine (M00026)
  Ornithine biosynthesis, glutamate => ornithine (M00028)
  Ectoine biosynthesis, aspartate => ectoine (M00033)
  Cysteine biosynthesis, homocysteine + serine => cysteine (M00338)
  Citrate cycle, first carbon oxidation, oxaloacetate => 2-oxoglutarate (M00010)
  Glycolysis, core module involving three-carbon compounds (M00002)
  PRPP biosynthesis, ribose-5P => PRPP (M00005)
  Pentose phosphate pathway, non-oxidative phase, fructose-6P => ribose-5P (M00007)
  Proline biosynthesis, glutamate => proline (M00015)
  Lysine biosynthesis, succinyl-DAP pathway, aspartate => lysine (M00016)
  Threonine biosynthesis, aspartate => homoserine => threonine (M00018)
  Isoleucine biosynthesis, threonine => 2-oxobutanoate => isoleucine (M00570)
  Leucine biosynthesis, 2-oxoisovalerate => 2-oxoisocaproate (M00432)
  Arginine biosynthesis, ornithine => arginine (M00844)
